1150773.3 (emmamglass/PATHGENN): Aminobenzoate degradation
Organism: Streptococcus pyogenes JRS4
4 reactions and 11 genes.
The model file names no subsystems; reactions are grouped by the subsystem or pathway that their identifiers have in BiGG, VMH, KEGG or MetaCyc, so a group may be only a fragment of its pathway.
Identifiers like spa:M6_Spy1702 are KEGG genes, often of other species, which seem to stand in for this genome's matching genes.

reaction | equation | compartment | EC | gene rule | PMID
rxn03869_c: Acylamide aminohydrolase | Benzamide + H2O -> Benzoate + NH3 | cytosol | 3.5.1.4 | spa:M6_Spy1702 or spa:M6_Spy0722 or lagg:B0E33_10030 or vei:Veis_0353 | -
rxn27618_c: 4-Nitrophenylphosphatase | 4-Nitrophenyl phosphate + H2O <-> PNP + Phosphate | cytosol | 3.1.3.1, 3.1.3.2, 3.1.3.41 | bph:Bphy_7446 or spa:M6_Spy0792 | -
rxn07623_c: 3-hydroxy-5-oxohexanoyl-CoA:acetate CoA-transferase | 3-Hydroxy-5-oxohexanoate + Acetyl-CoA <-> 3-Hydroxy-5-oxohexanoyl-CoA + Acetate | cytosol | 2.8.3.-, 2.8.3.8 | spa:M6_Spy0168 or spa:M6_Spy1391 or spg:SpyM3_0109 or spa:M6_Spy1392 | -
rxn01034_c: Benzoyl phosphate phosphohydrolase | Benzoyl phosphate + H2O -> Phosphate + H+ + Benzoate | cytosol | 3.6.1.7 | spm:spyM18_0405 | -

Genes: spa:M6_Spy1702, spa:M6_Spy0722, lagg:B0E33_10030, vei:Veis_0353, bph:Bphy_7446, spa:M6_Spy0792, spa:M6_Spy0168, spa:M6_Spy1391, spg:SpyM3_0109, spa:M6_Spy1392, spm:spyM18_0405